Spontaneous in an organism or community that the file does not name
Subsystem of model_Cparapsilosis_Clean (Jeong-Ih-Shin/polymicrobial-otitis-gem), a genome-scale metabolic model of an organism or community that the file does not name. It holds 23 reactions and 8 genes.

reaction | equation | compartment | EC | gene rule | PMID
L-2-Amino-3-oxobutanoic acid => Aminoacetone + CO2 | C03508_L-2-Amino-3-oxobutanoic acid → C00011 + C01888_Aminoacetone | mitochondria | 1.1.1.381 | CPAR2_400990 | -
2-Aminobut-2-enoate <=> 2-Iminobutanoate | C17234_2-Aminobut-2-enoate ⇌ C20905_2-Iminobutanoate | cytoplasmic | 4.3.1.19 | CPAR2_104810 or CPAR2_213940 or CPAR2_304120 | -
2-Iminobutanoate + H2O <=> 2-Oxobutanoate + Ammonia | C20905_2-Iminobutanoate + C00001 ⇌ C00014_Ammonia + C00109_2-Oxobutanoate | cytoplasmic | 3.5.99.10, 4.3.1.19 | CPAR2_104810 or CPAR2_304120 or CPAR2_213940 | -
2-Iminopropanoate + H2O <=> Pyruvate + Ammonia | C20904_2-Iminopropanoate + C00001 ⇌ C00014_Ammonia + C00022_Pyruvate | cytoplasmic | 3.5.99.10, 4.3.1.17 | CPAR2_213940 or CPAR2_400460 | -
Ammonia + HCO3- <=> Carbamate + H2O | C00014_Ammonia + C00080_H+ + C00288_HCO3- ⇌ C01563_Carbamate + C00001 | cytoplasmic | - | - | -
5-Hydroxyisourate + H+ + H2O => (R)(-)-Allantoin + CO2 | C11821_5-Hydroxyisourate + C00001 → C02348_(R)(-)-Allantoin + C00011 | cytoplasmic | - | - | -
Dehydroalanine + H2O => Pyruvate + Ammonia | C02218_Dehydroalanine + C00001 → C00014_Ammonia + C00022_Pyruvate | cytoplasmic | - | - | -
2-Aminobut-2-enoate + H2O <=> 2-Oxobutanoate + Ammonia | C17234_2-Aminobut-2-enoate + C00001 ⇌ C00014_Ammonia + C00109_2-Oxobutanoate | cytoplasmic | - | - | -
5-Hydroxyisourate + H+ + H2O => (S)-Allantoin + CO2 | C11821_5-Hydroxyisourate + C00001 → C02350_(S)-Allantoin + C00011 | cytoplasmic | - | - | -
Carbamate => Ammonia + CO2 | C01563_Carbamate → C00014_Ammonia + C00011 | cytoplasmic | 4.2.1.104, 3.5.1.110 | - | -
L-2-Amino-3-oxobutanoic acid => Aminoacetone + CO2 | C03508_L-2-Amino-3-oxobutanoic acid → C01888_Aminoacetone + C00011 | cytoplasmic | 1.1.1.381 | CPAR2_400990 | -
L-2-Aminoadipate 6-semialdehyde => (S)-2,3,4,5-Tetrahydropyridine-2-carboxylate + H2O | C04076_L-2-Aminoadipate 6-semialdehyde → C00450_(S)-2,3,4,5-Tetrahydropyridine-2-carboxylate + C00001 | cytoplasmic | 1.2.1.31, 1.4.1.18 | CPAR2_108400 | -
dTDP-2,6-dideoxy-D-glycero-hex-2-enos-4-ulose <=> dTDP-3,4-dioxo-2,6-dideoxy-D-glucose | C11930_dTDP-2,6-dideoxy-D-glycero-hex-2-enos-4-ulose ⇌ C06620_dTDP-3,4-dioxo-2,6-dideoxy-D-glucose | cytoplasmic | 4.2.1.159 | - | -
Dehydroalanine <=> 2-Iminopropanoate | C02218_Dehydroalanine ⇌ C20904_2-Iminopropanoate | cytoplasmic | 4.3.1.17 | CPAR2_400460 or CPAR2_213940 | -
2,5-Diaminopyrimidine nucleoside triphosphate <=> 2,5-Diamino-6-(5'-triphosphoryl-3',4'-trihydroxy-2'-oxopentyl)-amino-4-oxopyrimidine | C05923_2,5-Diaminopyrimidine nucleoside triphosphate ⇌ C06148_2,5-Diamino-6-(5'-triphosphoryl-3',4'-trihydroxy-2'-oxopentyl)-amino-4-oxopyrimidine | cytoplasmic | 3.5.4.16 | CPAR2_101130 | -
2,5-Diamino-6-(5'-triphosphoryl-3',4'-trihydroxy-2'-oxopentyl)-amino-4-oxopyrimidine => 7,8-Dihydroneopterin 3'-triphosphate + H2O | C06148_2,5-Diamino-6-(5'-triphosphoryl-3',4'-trihydroxy-2'-oxopentyl)-amino-4-oxopyrimidine → C04895_7,8-Dihydroneopterin 3'-triphosphate + C00001 | cytoplasmic | 3.5.4.16 | CPAR2_101130 | -
Dehydroalanine <=> 2-Iminopropanoate | C02218_Dehydroalanine ⇌ C20904_2-Iminopropanoate | peroxisome | 4.3.1.17 | CPAR2_213940 or CPAR2_400460 | -
2-Iminopropanoate + H2O <=> Pyruvate + Ammonia | C00001 + C20904_2-Iminopropanoate ⇌ C00014_Ammonia + C00022_Pyruvate | peroxisome | 4.3.1.17 | CPAR2_400460 or CPAR2_213940 | -
Glutathione + Formaldehyde => S-(Hydroxymethyl)glutathione | C00051_Glutathione + C00067_Formaldehyde → C14180_S-(Hydroxymethyl)glutathione | cytoplasmic | 4.4.1.22 | - | -
(2S)-2-Isopropyl-3-oxosuccinate => 4-Methyl-2-oxopentanoate + CO2 | C04236_(2S)-2-Isopropyl-3-oxosuccinate → C00233_4-Methyl-2-oxopentanoate + C00011 | cytoplasmic | 1.1.1.85 | CPAR2_805510 | -
Trypanothione + Tryparedoxin disulfide <=> Trypanothione disulfide + Tryparedoxin | C02090_Trypanothione + C16664_Tryparedoxin disulfide ⇌ C16663_Tryparedoxin + C03170_Trypanothione disulfide + 2 C00080_H+ | cytoplasmic | - | - | -
Ascorbate + 2 Ferricytochrome c <=> Dehydroascorbate + 2 Ferrocytochrome c + 2 H+ | C00072_Ascorbate + 2 C00125_Ferricytochrome c ⇌ 2 C00126_Ferrocytochrome c + C05422_Dehydroascorbate + 2 C00080_H+ | cytoplasmic | 1.3.2.3 | - | -
Trypanothione + Dehydroascorbate <=> Trypanothione disulfide + Ascorbate | C02090_Trypanothione + C05422_Dehydroascorbate ⇌ C03170_Trypanothione disulfide + C00072_Ascorbate | cytoplasmic | - | - | -

Genes: CPAR2_101130, CPAR2_400990, CPAR2_104810, CPAR2_213940, CPAR2_304120, CPAR2_400460, CPAR2_108400, CPAR2_805510